SRR9219888.asm1 (Gibbons-Lab/2021_microbiome_course_data): Glycerolipid metabolism
Organism: an organism or community that the file does not name
3 reactions and 10 genes.
The model file names no subsystems; reactions are grouped by the subsystem or pathway that their identifiers have in BiGG, VMH, KEGG or MetaCyc, so a group may be only a fragment of its pathway.

1. Alcohol dehydrogenase  glycerol  NADP, EC 1.1.1.2, 1.1.1.21, 1.1.1.372, 1.1.1.72
   D-Glyceraldehyde + H+ + NADPH <=> Glycerol + NADP+  (cytosol)
   Genes: k141_118_24 or k141_155_14 or k141_216_5 or k141_261_11 or k141_59_79 or k141_96_28

2. Dihydroxyacetone kinase, EC 2.7.1.29
   ATP + Dihydroxyacetone => ADP + Dihydroxyacetone phosphate + H+  (cytosol)
   Genes: k141_44_1 or k141_91_16

3. D-Glyceraldehyde dehydrogenase, EC 1.2.1.3
   D-Glyceraldehyde + H2O + NAD+ => (R)-Glycerate + 2 H+ + NADH  (cytosol)
   Genes: k141_261_13 or k141_293_51